GCA_023347275.1 (dienerlab/2026_strain_course): fatty acid beta-oxidation I
Organism: an organism or community that the file does not name
51 reactions and 2 genes.

1. Succinyl-CoA:acetyl-CoA C-acyltransferase (rxn00598_c0), EC 2.3.1.16, 2.3.1.9
   CoA + 3-Oxoadipyl-CoA -> Acetyl-CoA + Succinyl-CoA  (cytosol)
   Genes: CP094468_1_797
   KEGG R00829; MetaNetX MNXR94967

2. acetyl-CoA:propanoyl-CoA 2-C-acetyltransferase (rxn00676_c0), EC 2.3.1.16, 2.3.1.9
   Acetyl-CoA + Propionyl-CoA <-> CoA + 2-Methylacetoacetyl-CoA  (cytosol)
   Genes: CP094468_1_797
   KEGG R00927; MetaNetX MNXR95195

3. butanoyl-CoA:acetyl-CoA C-butanoyltransferase (rxn00874_c0), EC 2.3.1.16, 2.3.1.9
   Acetyl-CoA + Butyryl-CoA <-> CoA + 3-Oxohexanoyl-CoA  (cytosol)
   Genes: CP094468_1_797
   KEGG R01177; MetaNetX MNXR95196

4. (S)-Hydroxyhexanoyl-CoA:NAD+ oxidoreductase (rxn03249_c0), EC 1.1.1.35
   NAD + (S)-Hydroxyhexanoyl-CoA <-> H+ + NADH + 3-Oxohexanoyl-CoA  (cytosol)
   Genes: CP094468_1_799
   KEGG R04748; MetaNetX MNXR100543

5. Octanoyl-CoA:acetyl-CoA C-acyltransferase (rxn02680_c0), EC 2.3.1.16, 2.3.1.9
   Acetyl-CoA + Octanoyl-CoA <-> CoA + 3-Oxodecanoyl-CoA  (cytosol)
   Genes: CP094468_1_797
   KEGG R03778; MetaNetX MNXR95198

6. (S)-Hydroxydecanoyl-CoA:NAD+ oxidoreductase (rxn03244_c0), EC 1.1.1.35
   NAD + (S)-Hydroxydecanoyl-CoA <-> H+ + NADH + 3-Oxodecanoyl-CoA  (cytosol)
   Genes: CP094468_1_799
   KEGG R04743; MetaNetX MNXR100545

7. myristoyl-CoA:acetylCoA C-myristoyltransferase (rxn02804_c0), EC 2.3.1.16, 2.3.1.9
   Acetyl-CoA + Myristoyl-CoA <-> CoA + 3-Oxopalmitoyl-CoA  (cytosol)
   Genes: CP094468_1_797
   KEGG R03991; MetaNetX MNXR95203

8. (S)-3-Hydroxyhexadecanoyl-CoA:NAD+ oxidoreductase (rxn03239_c0), EC 1.1.1.35
   NAD + (S)-3-Hydroxyhexadecanoyl-CoA <-> H+ + NADH + 3-Oxopalmitoyl-CoA  (cytosol)
   Genes: CP094468_1_799
   KEGG R04737; MetaNetX MNXR100548

9. Decanoyl-CoA:acetyl-CoA C-acyltransferase (rxn03243_c0), EC 2.3.1.16, 2.3.1.9
   Acetyl-CoA + Decanoyl-CoA <-> CoA + 3-Oxododecanoyl-CoA  (cytosol)
   Genes: CP094468_1_797
   KEGG R04742; MetaNetX MNXR95200

10. (S)-3-Hydroxydodecanoyl-CoA:NAD+ oxidoreductase (rxn03242_c0), EC 1.1.1.35
   NAD + (S)-3-Hydroxydodecanoyl-CoA <-> H+ + NADH + 3-Oxododecanoyl-CoA  (cytosol)
   Genes: CP094468_1_799
   KEGG R04741; MetaNetX MNXR100546

11. Hexanoyl-CoA:acetyl-CoA C-acyltransferase (rxn03248_c0), EC 2.3.1.16, 2.3.1.9
   Acetyl-CoA + Hexanoyl-CoA <-> CoA + 3-Oxooctanoyl-CoA  (cytosol)
   Genes: CP094468_1_797
   KEGG R04747; MetaNetX MNXR109092

12. (S)-Hydroxyoctanoyl-CoA:NAD+ oxidoreductase (rxn03246_c0), EC 1.1.1.35
   NAD + (S)-Hydroxyoctanoyl-CoA <-> H+ + NADH + 3-Oxooctanoyl-CoA  (cytosol)
   Genes: CP094468_1_799
   KEGG R04745; MetaNetX MNXR100544

13. rxn03796 (rxn03796_c0), EC 2.3.1.16, 2.3.1.9
   CoA + Benzoyl acetyl-CoA <-> H+ + Acetyl-CoA + Benzoyl-CoA  (cytosol)
   Genes: CP094468_1_797
   KEGG R05506; MetaNetX MNXR109642

14. Acyl-CoA:acetyl-CoA C-acyltransferase (rxn05831_c0), EC 2.3.1.16, 2.3.1.9
   Acetyl-CoA + Acyl-CoA <-> CoA + 3-Oxoacyl-CoA  (cytosol)
   Genes: CP094468_1_797
   KEGG R00391; MetaNetX MNXR100928

15. (3S)-3-Hydroxyacyl-CoA:NAD+ oxidoreductase (rxn06037_c0), EC 1.1.1.35
   NAD + (S)-3-Hydroxyacyl-CoA <-> H+ + NADH + 3-Oxoacyl-CoA  (cytosol)
   Genes: CP094468_1_799
   KEGG R01778; MetaNetX MNXR100551

16. Lauroyl-CoA:acetyl-CoA C-acyltransferase (rxn06510_c0), EC 2.3.1.16, 2.3.1.9
   Acetyl-CoA + Lauroyl-CoA <-> CoA + 3-Oxotetradecanoyl-CoA  (cytosol)
   Genes: CP094468_1_797
   KEGG R03858; MetaNetX MNXR95201

17. (S)-3-Hydroxytetradecanoyl-CoA:NAD+ oxidoreductase (rxn06777_c0), EC 1.1.1.35
   H+ + NADH + 3-Oxotetradecanoyl-CoA -> NAD + (S)-3-Hydroxytetradecanoyl-CoA  (cytosol)
   Genes: CP094468_1_799
   KEGG R04739; MetaNetX MNXR100547

18. (S)-3-Hydroxytetradecanoyl-CoA hydro-lyase (rxn03241_c0), EC 4.2.1.74
   (S)-3-Hydroxytetradecanoyl-CoA <-> H2O + (2E)-Tetradecenoyl-CoA  (cytosol)
   KEGG R04740; MetaNetX MNXR97891

19. rxn07681 (rxn07681_c0), EC 2.3.1.16, 2.3.1.9
   Acetyl-CoA + OPC6-CoA <-> CoA + 3-Oxo-OPC8-CoA  (cytosol)
   Genes: CP094468_1_797
   KEGG R07891; MetaNetX MNXR111474

20. rxn07680 (rxn07680_c0), EC 1.1.1.35
   NAD + 3-Hydroxy-OPC8-CoA <-> H+ + NADH + 3-Oxo-OPC8-CoA  (cytosol)
   Genes: CP094468_1_799
   KEGG R07890; MetaNetX MNXR111473

21. rxn07685 (rxn07685_c0), EC 2.3.1.16, 2.3.1.9
   Acetyl-CoA + OPC4-CoA <-> CoA + 3-Oxo-OPC6-CoA  (cytosol)
   Genes: CP094468_1_797
   KEGG R07895; MetaNetX MNXR111478

22. rxn07684 (rxn07684_c0), EC 1.1.1.35
   NAD + 3-Hydroxy-OPC6-CoA <-> H+ + NADH + 3-Oxo-OPC6-CoA  (cytosol)
   Genes: CP094468_1_799
   KEGG R07894; MetaNetX MNXR111477

23. rxn07689 (rxn07689_c0), EC 2.3.1.16, 2.3.1.9
   Acetyl-CoA + (+)-7-Isojasmonic acid CoA <-> CoA + 3-Oxo-OPC4-CoA  (cytosol)
   Genes: CP094468_1_797
   KEGG R07899; MetaNetX MNXR111482

24. rxn07688 (rxn07688_c0), EC 1.1.1.35
   NAD + 3-Hydroxy-OPC4-CoA <-> H+ + NADH + 3-Oxo-OPC4-CoA  (cytosol)
   Genes: CP094468_1_799
   KEGG R07898; MetaNetX MNXR111481

25. rxn07727 (rxn07727_c0), EC 2.3.1.16, 2.3.1.9
   Acetyl-CoA + (4Z,7Z,10Z,13Z,16Z,19Z)-Docosahexaenoyl-CoA <-> CoA + (6Z,9Z,12Z,15Z,18Z,21Z)-3-Oxotetracosahexa-6,9,12,15,18,21-enoyl-CoA  (cytosol)
   Genes: CP094468_1_797
   KEGG R07937; MetaNetX MNXR111520

26. rxn07743 (rxn07743_c0), EC 2.3.1.16, 2.3.1.9
   Acetyl-CoA + (4Z,7Z,10Z,13Z,16Z)-Docosapentaenoyl-CoA <-> CoA + (6Z,9Z,12Z,15Z,18Z)-3-Oxotetracosapenta-6,9,12,15,18-enoyl-CoA  (cytosol)
   Genes: CP094468_1_797
   KEGG R07953; MetaNetX MNXR111536

27. 7-methyl-3-oxo-6-octenoyl-CoA:acetyl-CoA C-acyltransferase (rxn07880_c0), EC 2.3.1.16, 2.3.1.9
   CoA + 7-Methyl-3-oxo-6-octenoyl-CoA <-> Acetyl-CoA + 5-Methylhex-4-enoyl-CoA  (cytosol)
   Genes: CP094468_1_797
   KEGG R08091; MetaNetX MNXR111670

28. 3-methylcrotonyl-CoA:acetyl-CoA C-acyltransferase (rxn07884_c0), EC 2.3.1.16, 2.3.1.9
   CoA + 5-Methyl-3-oxo-4-hexenoyl-CoA <-> H+ + Acetyl-CoA + Dimethylacryloyl-CoA  (cytosol)
   Genes: CP094468_1_797
   KEGG R08095; MetaNetX MNXR111674

29. (S)-3-Hydroxybutanoyl-CoA:NAD+ oxidoreductase (rxn01451_c0), EC 1.1.1.35
   NAD + (S)-3-Hydroxybutyryl-CoA <-> H+ + NADH + Acetoacetyl-CoA  (cytosol)
   Genes: CP094468_1_799
   KEGG R01975; MetaNetX MNXR100541

30. 3-Hydroxypropionyl-CoA hydro-lyase (rxn02181_c0), EC 4.2.1.116
   3-Hydroxypropanoyl-CoA <-> H2O + Acrylyl-CoA  (cytosol)
   KEGG R03045; MetaNetX MNXR100691

31. (S)-3-Hydroxydodecanoyl-CoA hydro-lyase (rxn02911_c0), EC 4.2.1.74
   (S)-3-Hydroxydodecanoyl-CoA <-> H2O + (2E)-Dodecenoyl-CoA  (cytosol)
   KEGG R04170; MetaNetX MNXR97890

32. (2S,3S)-3-Hydroxy-2-methylbutanoyl-CoA hydro-liase (rxn02934_c0), EC 4.2.1.150
   2-methyl-3-hydroxy-butyryl-CoA <-> H2O + Tiglyl-CoA  (cytosol)
   KEGG R04204; MetaNetX MNXR97894

33. (S)-3-Hydroxyisobutyryl-CoA hydro-lyase (rxn02949_c0), EC 4.2.1.150
   H2O + Methacrylyl-CoA <-> (S)-3-Hydroxyisobutyryl-CoA  (cytosol)
   MetaNetX MNXR97885

34. (S)-3-Hydroxyhexadecanoyl-CoA hydro-lyase (rxn03240_c0), EC 4.2.1.74
   (S)-3-Hydroxyhexadecanoyl-CoA <-> H2O + (2E)-Hexadecenoyl-CoA  (cytosol)
   KEGG R04738; MetaNetX MNXR97892

35. (S)-Hydroxydecanoyl-CoA hydro-lyase (rxn03245_c0), EC 4.2.1.74
   (S)-Hydroxydecanoyl-CoA <-> H2O + (2E)-Decenoyl-CoA  (cytosol)
   KEGG R04744; MetaNetX MNXR97889

36. (S)-Hydroxyoctanoyl-CoA hydro-lyase (rxn03247_c0), EC 4.2.1.74
   (S)-Hydroxyoctanoyl-CoA <-> H2O + (2E)-Octenoyl-CoA  (cytosol)
   KEGG R04746; MetaNetX MNXR97888

37. (S)-Hydroxyhexanoyl-CoA hydro-lyase (rxn03250_c0), EC 4.2.1.74
   (S)-Hydroxyhexanoyl-CoA <-> H2O + (2E)-Hexenoyl-CoA  (cytosol)
   KEGG R04749; MetaNetX MNXR97886

38. 3alpha,7alpha,24-trihydroxy-5beta-cholestanoyl-CoA:NAD+ oxidoreductase (rxn03287_c0), EC 1.1.1.35
   NAD + 3alpha,7alpha,24-Trihydroxy-5beta-cholestanoyl-CoA <-> H+ + NADH + 3alpha,7alpha-Dihydroxy-5beta-24-oxocholestanoyl-CoA  (cytosol)
   Genes: CP094468_1_799
   KEGG R04810; MetaNetX MNXR109134

39. acetyl-CoA C-acyltransferase, putative / 3-ketoacyl-CoA thiolase, putative (rxn03288_c0), EC 2.3.1.16, 2.3.1.9
   CoA + 3alpha,7alpha-Dihydroxy-5beta-24-oxocholestanoyl-CoA -> Propionyl-CoA + Chenodeoxyglycocholoyl-CoA  (cytosol)
   Genes: CP094468_1_797

40. 3alpha,7alpha,12alpha,24-tetrahydroxy-5beta-cholestanoyl-CoA:NAD+ oxidoreductase (rxn03289_c0), EC 1.1.1.35
   NAD + 3alpha,7alpha,12alpha,24-Tetrahydroxy-5beta-cholestanoyl-CoA <-> H+ + NADH + 3alpha,7alpha,12alpha-Trihydroxy-5beta-24-oxocholestanoyl-CoA  (cytosol)
   Genes: CP094468_1_799
   KEGG R04812; MetaNetX MNXR109136

41. 3alpha,7alpha,12alpha,24-tetrahydroxy-5beta-cholestanoyl-CoA:NAD+ oxidoreductase (rxn15495_c0), EC 1.1.1.35
   NAD + (24R,25R)-3alpha,7alpha,12alpha,24-Tetrahydroxy-5beta-cholestan-26- oyl-CoA <-> H+ + NADH + 3alpha,7alpha,12alpha-Trihydroxy-5beta-24-oxocholestanoyl-CoA  (cytosol)
   Genes: CP094468_1_799

42. (3S)-3-Hydroxyacyl-CoA:NAD+ oxidoreductase (rxn03860_c0), EC 1.1.1.35
   NAD + (Hydroxymethylphenyl)succinyl-CoA <-> H+ + NADH + Benzoylsuccinyl-CoA  (cytosol)
   Genes: CP094468_1_799
   KEGG R05575; MetaNetX MNXR109693

43. (S)-3-hydroxyacyl-CoA:NAD+ oxidoreductase (rxn04750_c0), EC 1.1.1.35
   H+ + NADH + 3-Oxoadipyl-CoA -> NAD + (3S)-3-Hydroxyadipyl-CoA  (cytosol)
   Genes: CP094468_1_799
   KEGG R06941; MetaNetX MNXR100555

44. (3S)-3-Hydroxyacyl-CoA hydro-lyase (rxn06216_c0), EC 4.2.1.74
   (S)-3-Hydroxyacyl-CoA <-> H2O + trans-2-Enoyl-CoA  (cytosol)
   KEGG R02685; MetaNetX MNXR107667

45. rxn07679 (rxn07679_c0), EC 4.2.1.74
   3-Hydroxy-OPC8-CoA <-> H2O + trans-2-Enoyl-OPC8-CoA  (cytosol)
   KEGG R07889; MetaNetX MNXR111472

46. rxn07683 (rxn07683_c0), EC 4.2.1.74
   3-Hydroxy-OPC6-CoA <-> H2O + trans-2-Enoyl-OPC6-CoA  (cytosol)
   KEGG R07893; MetaNetX MNXR111476

47. rxn07687 (rxn07687_c0), EC 4.2.1.74
   3-Hydroxy-OPC4-CoA <-> H2O + trans-2-Enoyl-OPC4-CoA  (cytosol)
   KEGG R07897; MetaNetX MNXR111480

48. 3-hydroxy-5-methylhex-4-enoyl-CoA:NAD+ oxidoreductase (rxn07883_c0), EC 1.1.1.35
   NAD + 3-Hydroxy-5-methylhex-4-enoyl-CoA <-> H+ + NADH + 5-Methyl-3-oxo-4-hexenoyl-CoA  (cytosol)
   Genes: CP094468_1_799
   KEGG R08094; MetaNetX MNXR111673

49. 3-hydroxyacyl-CoA dehydrogenase (3-oxooctadecanoyl-CoA) (rxn08700_c0), EC 1.1.1.35
   NAD + (S)-3-Hydroxyoctadecanoyl-CoA -> H+ + NADH + 3-Oxostearoyl-CoA  (cytosol)
   Genes: CP094468_1_799

50. 3-ketoacyl-CoA thiolase (rxn08767_c0), EC 2.3.1.16, 2.3.1.9
   CoA + 3-Oxostearoyl-CoA -> H+ + Acetyl-CoA + Palmitoyl-CoA  (cytosol)
   Genes: CP094468_1_797

51. 3-Hydroxy-2-methylpropanoate:NAD+ oxidoreductase (rxn15510_c0), EC 1.1.1.35
   NAD + (2R)-3-hydroxy-2-methylpropanoate <-> H+ + NADH + (2S)-2-methyl-3-oxopropanoate  (cytosol)
   Genes: CP094468_1_799

Genes: CP094468_1_797, CP094468_1_799